Pyruvate metabolism in Enterococcus faecium Aus0004
Subsystem of AGORA2 Enterococcus faecium Aus0004, a genome-scale metabolic model of Enterococcus faecium Aus0004, version 2.01. It holds 24 reactions and 44 genes.

reaction | equation | compartment | EC | gene rule | PMID
ACKr: acetate kinase | Acetate + ATP <=> Acetyl phosphate + ADP | cytosol | 2.7.2.1 | EFAU004_RS12570 or E6A31_RS11830 | -
PTAr: phosphotransacetylase | Acetyl-CoA + phosphate <=> Acetyl phosphate + CoA | cytosol | 2.3.1.8 | pta or EFAU004_RS03225 | -
ACTNR: (R)-Acetoin racemase | (R)-Acetoin <=> (S)-Acetoin | cytosol | - | WP_002287380.1 or EFAU004_RS13140 | -
ALCD19: alcohol dehydrogenase (glycerol) | D-Glyceraldehyde + H+ + NADH <=> Glycerol + NAD+ | cytosol | 1.1.1.1 | E6A31_RS07060 or E6A31_RS07065 or EFAU004_RS01175 or WP_002287572.1 or E6A31_RS00955 or WP_002340552.1 or E6A31_RS02965 or EFAU004_RS11515 | -
DHAPT: Dihydroxyacetone phosphotransferase | glycerone + Phosphoenolpyruvate => Dihydroxyacetone phosphate + Pyruvate | cytosol | 2.7.1.121 | EFAU004_RS01940 or EFAU004_RS01940 or EFAU004_RS01950 or EFAU004_RS01945 | -
MGSA: Methylglyoxal Synthase | Dihydroxyacetone phosphate => methylglyoxal + phosphate | cytosol | 4.2.3.3 | mgsA or EFAU004_RS11380 | -
LGTHL: Lactoylglutathione Lyase | Reduced glutathione + methylglyoxal => (R)-S-lactoylglutathionate(1-) | cytosol | 4.4.1.5 | E6A31_RS07350 or gloA or WP_002289210.1 or EFAU004_RS10465 | -
GLYOX: Hydroxyacylglutathione Hydrolase | H2O + (R)-S-lactoylglutathionate(1-) => Reduced glutathione + H+ + D-lactate | cytosol | 3.1.2.6 | EFAU004_RS05275 | -
D_LACD: D-Lactate dehydrogenase irreversible | 2 Ferricytochrome c + D-lactate => 2 Ferrocytochrome C + 2 H+ + Pyruvate | cytosol | 1.1.2.4, 1.1.2.5 | EFAU004_RS05635 or EFAU004_RS13925 | -
ACHBS: 2-aceto-2-hydroxybutanoate synthase | 2-Oxobutanoate + H+ + Pyruvate => (S)-2-Aceto-2-hydroxybutanoate + CO2 | cytosol | 2.2.1.6 | WP_002289620.1 | -
HOHPL: 4-hydroxy-2-oxohexanoate pyruvate-lyase (propanal-forming) | Propanal + Pyruvate <=> 4-Hydroxy-2-oxohexanoate | cytosol | - | EFAU004_RS09840 | -
LDH_D: D-Lactate Dehydrogenase | D-lactate + NAD+ <=> H+ + NADH + Pyruvate | cytosol | 1.1.1.28 | (EFAU004_RS13925 or EFAU004_RS05635) or (EFAU004_RS13925 or EFAU004_RS05635) | -
PFL: pyruvate formate lyase | CoA + Pyruvate => Acetyl-CoA + Formate | cytosol | 2.3.1.54 | EFAU004_RS05800 or EFAU004_RS05795 | -
ACALD: acetaldehyde dehydrogenase (acetylating) | Acetaldehyde + CoA + NAD+ <=> Acetyl-CoA + H+ + NADH | cytosol | 1.2.1.10 | EFAU004_RS01175 | -
ACCOACL: Acetyl-CoA:carbon-dioxide ligase (ADP-forming) | Acetyl-CoA + Carboxybiotin-carboxyl-carrier protein => Holocarboxylase (biotin covalent bound to Lys residue of apoC) + Malonyl-CoA | cytosol | 6.4.1.2 | EFAU004_RS06620 and EFAU004_RS06625 | -
POR4: Pyruvate-flavodoxin oxidoreductase (EC 1.2.7.-) | Acetyl-CoA + CO2 + Reduced ferredoxin <=> CoA + Oxidized ferredoxin + H+ + Pyruvate | cytosol | 1.2.7.1 | EFAU004_RS08420 | -
PYROX: pyruvate oxidase | H+ + O2 + phosphate + Pyruvate => Acetyl phosphate + CO2 + Hydrogen peroxide | cytosol | 1.2.3.3 | EFAU004_RS00120 or spxB | -
LDH_D2: D-lactate dehydrogenase | D-lactate + Ubiquinone-8 => Pyruvate + Ubiquinol-8 | cytosol | 1.1.2.4 | EFAU004_RS05635 or EFAU004_RS13925 | -
LACL: S lactate acetaldehyde lyase formate forming | L-lactate => Acetaldehyde + Formate | cytosol | - | EFAU004_RS00380 | -
LCAR2: Lactaldehyde reductase (glycolaldehyde) | glycolaldehyde + H+ + NADH <=> 1,2-Ethanediol + NAD+ | cytosol | - | EFAU004_RS01235 or WP_002294171.1 | -
L_LACD: L-Lactate dehydrogenase, irreversible | 2 Ferricytochrome c + L-lactate => 2 Ferrocytochrome C + 2 H+ + Pyruvate | cytosol | - | E6A31_RS06465 or EFAU004_RS04665 or EFAU004_RS13095 or E6A31_RS12500 | -
L_LACD2: L-Lactate dehydrogenase (ubiquinone) | L-lactate + Ubiquinone-8 => Pyruvate + Ubiquinol-8 | cytosol | 1.1.2.3 | E6A31_RS06465 or EFAU004_RS04665 or E6A31_RS12500 or EFAU004_RS13095 | -
L_LACD3: L-Lactate dehydrogenase (menaquinone) | L-lactate + Menaquinone 8 => Menaquinol 8 + Pyruvate | cytosol | 1.1.2.3 | EFAU004_RS04665 or E6A31_RS06465 or E6A31_RS12500 or EFAU004_RS13095 | -
PPIACPT: Pyrophosphate:acetate phosphotransferase | Acetate + Diphosphate => Acetyl phosphate + phosphate | cytosol | - | EFAU004_RS08710 or arcC | -